Vitamin B6 metabolism in Escherichia coli O26:H11 (strain 11368 / EHEC)
Subsystem of Path2Models BMID000000141297, a genome-scale metabolic model of Escherichia coli O26:H11 (strain 11368 / EHEC). It holds 18 reactions and 16 genes.
The model assigns no subsystems; reactions are grouped by the KEGG pathway of their KEGG reaction, so a group may be only a fragment of its pathway. Arrows are two-way because the pipeline did not curate directions.

reaction | equation | compartment | EC | gene rule | PMID
Pyridoxamine-5'-phosphate:oxygen oxidoreductase (deaminating) | H2O + pyridoxamine 5'-phosphate(1-) + dioxygen ⇌ NH4(+) + pyridoxal 5'-phosphate + hydrogen peroxide | intracellular | 1.4.3.5 | ECO26_2367 or MetaCyc_GCY7_2430_MONOMER | -
Pyridoxamine:oxygen oxidoreductase (deaminating) | H2O + dioxygen + pyridoxaminium(1+) ⇌ NH4(+) + hydrogen peroxide + pyridoxal | intracellular | 1.4.3.5 | ECO26_2367 | -
ATP:pyridoxal 5'-phosphotransferase | H(+) + pyridoxal 5'-phosphate + ADP ⇌ ATP + pyridoxal | intracellular | 2.7.1.35 | ECO26_2365 or ECO26_3471 or MetaCyc_GCY7_3567_MONOMER | -
Pyridoxine:oxygen oxidoreductase (deaminating) | dioxygen + pyridoxine ⇌ hydrogen peroxide + pyridoxal | intracellular | 1.1.3.12, 1.4.3.5 | ECO26_2367 | -
Pyridoxine:NADP+ 4-oxidoreductase | H(+) + pyridoxal + NADPH ⇌ pyridoxine + NADP(+) | intracellular | 1.1.1.65 | ECO26_2367 | -
ATP:pyridoxine 5'-phosphotransferase | H(+) + pyridoxine 5'-phosphate(2-) + ADP ⇌ ATP + pyridoxine | intracellular | 2.7.1.-, 2.7.1.35 | ECO26_2365 or ECO26_3471 or MetaCyc_GCY7_3567_MONOMER | -
pyridoxine-5'-phosphate phosphohydrolase | H2O + pyridoxine 5'-phosphate(2-) ⇌ pyridoxine + phosphate | intracellular | 3.1.3.74 | ECO26_2365 or ECO26_3471 | -
pyridoxal-5'-phosphate phosphohydrolase | pyridoxal + phosphate ⇌ pyridoxal 5'-phosphate + H2O | intracellular | 3.1.3.74 | ECO26_2365 or ECO26_3471 | -
Pyridoxine 5-phosphate:oxygen oxidoreductase | dioxygen + pyridoxine 5'-phosphate(2-) ⇌ pyridoxal 5'-phosphate + hydrogen peroxide | intracellular | 1.4.3.5 | ECO26_2367 or MetaCyc_GCY7_2430_MONOMER | -
ATP:pyridoxal 5'-phosphotransferase | H(+) + pyridoxamine 5'-phosphate(1-) + ADP ⇌ ATP + pyridoxaminium(1+) | intracellular | 2.7.1.35 | ECO26_2365 or ECO26_3471 or MetaCyc_GCY7_2428_MONOMER or MetaCyc_GCY7_3567_MONOMER | -
pyridoxamine-5'-phosphate phosphohydrolase | H2O + pyridoxamine 5'-phosphate(1-) ⇌ pyridoxaminium(1+) + phosphate | intracellular | 3.1.3.74 | ECO26_2365 or ECO26_3471 | -
pyridoxine 5'-phosphate synthase | H(+) + 2 H2O + pyridoxine 5'-phosphate(2-) + phosphate ⇌ 3-ammonio-2-oxopropyl phosphate(1-) + 1-deoxy-D-xylulose 5-phosphate(2-) | intracellular | 2.6.99.2 | ECO26_3611 or MetaCyc_GCY7_3712_MONOMER | -
R07406 | 2 H(+) + (2S)-2-amino-3-oxo-4-(phosphonatooxy)butanoate ⇌ 3-ammonio-2-oxopropyl phosphate(1-) + CO(2) | intracellular | 1.1.1.262 | - | -
O-Phospho-4-hydroxy-L-threonine phospho-lyase (adding water) | H2O + 4-(phosphonooxy)-L-threonine ⇌ 4-hydroxy-L-threonine + phosphate | intracellular | 4.2.3.1 | ECO26_0004 | -
NAD-dependent threonine 4-phosphate dehydrogenase | 2 H(+) + NADH(2-) + (2S)-2-amino-3-oxo-4-(phosphonatooxy)butanoate ⇌ 4-(phosphonooxy)-L-threonine + NAD(+) | intracellular | 1.1.1.262 | ECO26_0056 | -
4-phospho-D-erythronate:NAD+ 2-oxidoreductase | H(+) + NADH(2-) + (R)-3-hydroxy-2-oxo-4-(phosphonatoooxy)butanoate ⇌ 4-O-phosphonato-D-erythronate(3-) + NAD(+) | intracellular | 1.1.1.290 | ECO26_3308 or MetaCyc_GCY7_3397_MONOMER | -
D-erythrose 4-phosphate:NAD+ oxidoreductase | H2O + D-erythrose 4-phosphate(2-) + NAD(+) ⇌ 2 H(+) + NADH(2-) + 4-O-phosphonato-D-erythronate(3-) | intracellular | 1.2.1.72 | ECO26_4014 or MetaCyc_GCY7_4142_MONOMER | -
O-Phospho-4-hydroxy-L-threonine:2-oxoglutarate aminotransferase | 2-oxoglutarate + 4-(phosphonooxy)-L-threonine ⇌ (R)-3-hydroxy-2-oxo-4-(phosphonatoooxy)butanoate + L-glutamate | intracellular | 2.6.1.52 | ECO26_1033 or MetaCyc_GCY7_1064_MONOMER | -

Genes: ECO26_2367, MetaCyc_GCY7_2430_MONOMER, ECO26_2365, ECO26_3471, MetaCyc_GCY7_2428_MONOMER, MetaCyc_GCY7_3567_MONOMER, ECO26_0004, ECO26_0056, ECO26_1033, MetaCyc_GCY7_1064_MONOMER, ECO26_3308, MetaCyc_GCY7_3397_MONOMER, ECO26_4014, MetaCyc_GCY7_4142_MONOMER, ECO26_3611, MetaCyc_GCY7_3712_MONOMER